Glycerophospholipid metabolism in an organism or community that the file does not name
Subsystem of Mycoplasmoidaceae_MAG_02_testmultiplegenomes (TheMEMOLab/SalmonMicrobialGenomeAtlas_SMGA), a genome-scale metabolic model of an organism or community that the file does not name. It holds 50 reactions and 4 genes.

- CTP + H+ + 1,2-didodecanoyl-sn-glycerol 3-phosphate → CDP-1,2-didodecanoylglycerol + Diphosphate in the cytosol. CDP-diacylglycerol synthetase (n-C12:0) (EC 2.7.7.41), encoded by Mycoplasmoidaceae_MAG_02__testmultiplegenomes.RAST.CDS.890.
- CDP-1,2-didodecanoylglycerol + Glycerol 3-phosphate → CMP + H+ + Phosphatidylglycerophosphate (didodecanoyl, n-C12:0) in the cytosol. Phosphatidylglycerol synthase (n-C12:0) (EC 2.7.8.5), encoded by Mycoplasmoidaceae_MAG_02__testmultiplegenomes.RAST.CDS.1053.
- CTP + H+ + 1,2-ditetradecanoyl-sn-glycerol 3-phosphate → CDP-1,2-ditetradecanoylglycerol + Diphosphate in the cytosol. CDP-diacylglycerol synthetase (n-C14:0) (EC 2.7.7.41), encoded by Mycoplasmoidaceae_MAG_02__testmultiplegenomes.RAST.CDS.890.
- CDP-1,2-ditetradecanoylglycerol + Glycerol 3-phosphate → CMP + H+ + Phosphatidylglycerophosphate (ditetradecanoyl, n-C14:0) in the cytosol. Phosphatidylglycerol synthase (n-C14:0), encoded by Mycoplasmoidaceae_MAG_02__testmultiplegenomes.RAST.CDS.1053.
- CTP + H+ + 1,2-ditetradec-7-enoyl-sn-glycerol 3-phosphate → CDP-1,2-ditetradec-7-enoylglycerol + Diphosphate in the cytosol. CDP-diacylglycerol synthetase (n-C14:1) (EC 2.7.7.41), encoded by Mycoplasmoidaceae_MAG_02__testmultiplegenomes.RAST.CDS.890.
- CDP-1,2-ditetradec-7-enoylglycerol + Glycerol 3-phosphate → CMP + H+ + Phosphatidylglycerophosphate (ditetradec-7-enoyl, n-C14:1) in the cytosol. Phosphatidylglycerol synthase (n-C14:1), encoded by Mycoplasmoidaceae_MAG_02__testmultiplegenomes.RAST.CDS.1053.
- CTP + H+ + 1,2-dihexadecanoyl-sn-glycerol 3-phosphate → CDP-1,2-dihexadecanoylglycerol + Diphosphate in the cytosol. CDP-diacylglycerol synthetase (n-C16:0) (EC 2.7.7.41), encoded by Mycoplasmoidaceae_MAG_02__testmultiplegenomes.RAST.CDS.890.
- CDP-1,2-dihexadecanoylglycerol + Glycerol 3-phosphate → CMP + H+ + Phosphatidylglycerophosphate (dihexadecanoyl, n-C16:0) in the cytosol. Phosphatidylglycerol synthase (n-C16:0) (EC 2.7.8.5), encoded by Mycoplasmoidaceae_MAG_02__testmultiplegenomes.RAST.CDS.1053.
- CTP + H+ + 1,2-dihexadec-9-enoyl-sn-glycerol 3-phosphate → CDP-1,2-dihexadec-9-enoylglycerol + Diphosphate in the cytosol. CDP-diacylglycerol synthetase (n-C16:1) (EC 2.7.7.41), encoded by Mycoplasmoidaceae_MAG_02__testmultiplegenomes.RAST.CDS.890.
- CDP-1,2-dihexadec-9-enoylglycerol + Glycerol 3-phosphate → CMP + H+ + Phosphatidylglycerophosphate (dihexadec-9-enoyl, n-C16:1) in the cytosol. Phosphatidylglycerol synthase (n-C16:1) (EC 2.7.8.5), encoded by Mycoplasmoidaceae_MAG_02__testmultiplegenomes.RAST.CDS.1053.
- CTP + H+ + 1,2-dioctadec-11-enoyl-sn-glycerol 3-phosphate → CDP-1,2-dioctadec-11-enoylglycerol + Diphosphate in the cytosol. CDP-diacylglycerol synthetase (n-C18:1) (EC 2.7.7.41), encoded by Mycoplasmoidaceae_MAG_02__testmultiplegenomes.RAST.CDS.890.
- CDP-1,2-dioctadec-11-enoylglycerol + Glycerol 3-phosphate → CMP + H+ + Phosphatidylglycerophosphate (dioctadec-11-enoyl, n-C18:1) in the cytosol. Phosphatidylglycerol synthase (n-C18:1) (EC 2.7.8.5), encoded by Mycoplasmoidaceae_MAG_02__testmultiplegenomes.RAST.CDS.1053.
- CTP + H+ + 1,2-dianteisopentadecanoyl-sn-glycerol 3-phosphate (12-methyl-tetradecanoyl, anteiso-C15) → CDP-1,2-dianteisopentadecanoylglycerol (12-methyl-tetradecanoyl, anteiso-C15) + Diphosphate in the cytosol. anteisopentadecanoyl-phosphatidate cytidylyltransferase, encoded by Mycoplasmoidaceae_MAG_02__testmultiplegenomes.RAST.CDS.890.
- CDP-1,2-dianteisopentadecanoylglycerol (12-methyl-tetradecanoyl, anteiso-C15) + Glycerol 3-phosphate → CMP + H+ + Phosphatidylglycerophosphate (12-methyl-tetradecanoyl, anteiso-C15) in the cytosol. anteisopentadecanoyl-CDPdiacylglycerolsn-glycerol-3-phosphate 3-phosphatidyltransferase, encoded by Mycoplasmoidaceae_MAG_02__testmultiplegenomes.RAST.CDS.1053.
- CTP + H+ + 1,2-dianteisoheptadecanoyl-sn-glycerol 3-phosphate (14-methyl-hexadecanoyl, anteiso-C17) → CDP-1,2-dianteisoheptadecanoylglycerol (14-methyl-hexadecanoyl, anteiso-C17) + Diphosphate in the cytosol. anteisoheptadecanoyl-phosphatidate cytidylyltransferase, encoded by Mycoplasmoidaceae_MAG_02__testmultiplegenomes.RAST.CDS.890.
- CDP-1,2-dianteisoheptadecanoylglycerol (14-methyl-hexadecanoyl, anteiso-C17) + Glycerol 3-phosphate → CMP + H+ + Phosphatidylglycerophosphate (14-methyl-hexadecanoyl, anteiso-C17) in the cytosol. anteisoheptadecanoyl-CDPdiacylglycerolsn-glycerol-3-phosphate 3-phosphatidyltransferase, encoded by Mycoplasmoidaceae_MAG_02__testmultiplegenomes.RAST.CDS.1053.
- CTP + H+ + 1,2-diisotetradecanoyl-sn-glycerol 3-phosphate (12-methyl-tridecanoyl, iso-C14) → CDP-1,2-diisotetradecanoylglycerol (12-methyl-tridecanoyl, iso-C14) + Diphosphate in the cytosol. isotetradecanoyl-phosphatidate cytidylyltransferase, encoded by Mycoplasmoidaceae_MAG_02__testmultiplegenomes.RAST.CDS.890.
- CDP-1,2-diisotetradecanoylglycerol (12-methyl-tridecanoyl, iso-C14) + Glycerol 3-phosphate → CMP + H+ + Phosphatidylglycerophosphate (12-methyltridecanoyl, iso-C14) in the cytosol. isotetradecanoyl-CDPdiacylglycerolsn-glycerol-3-phosphate 3-phosphatidyltransferase, encoded by Mycoplasmoidaceae_MAG_02__testmultiplegenomes.RAST.CDS.1053.
- CTP + H+ + 1,2-diisopentadecanoyl-sn-glycerol 3-phosphate (13-methyl-tetradecanoyl, iso-C15) → CDP-1,2-diisopentadecanoylglycerol (13-methyl-tetradecanoyl, iso-C15) + Diphosphate in the cytosol. isopentadecanoyl-phosphatidate cytidylyltransferase, encoded by Mycoplasmoidaceae_MAG_02__testmultiplegenomes.RAST.CDS.890.
- CDP-1,2-diisopentadecanoylglycerol (13-methyl-tetradecanoyl, iso-C15) + Glycerol 3-phosphate → CMP + H+ + Phosphatidylglycerophosphate (13-methyltetradecanoyl, iso-C15) in the cytosol. isopentadecanoyl-CDPdiacylglycerolsn-glycerol-3-phosphate 3-phosphatidyltransferase, encoded by Mycoplasmoidaceae_MAG_02__testmultiplegenomes.RAST.CDS.1053.
- CTP + H+ + 1,2-diisohexadecanoyl-sn-glycerol 3-phosphate (14-methyl-pentadecanoyl, iso-C16) → CDP-1,2-diisohexadecanoylglycerol (14-methyl-pentadecanoyl, iso-C16) + Diphosphate in the cytosol. isohexadecanoyl-phosphatidate cytidylyltransferase, encoded by Mycoplasmoidaceae_MAG_02__testmultiplegenomes.RAST.CDS.890.
- CDP-1,2-diisohexadecanoylglycerol (14-methyl-pentadecanoyl, iso-C16) + Glycerol 3-phosphate → CMP + H+ + Phosphatidylglycerophosphate (14-methylpentadecanoyl, iso-C16) in the cytosol. isohexadecanoyl-CDPdiacylglycerolsn-glycerol-3-phosphate 3-phosphatidyltransferase, encoded by Mycoplasmoidaceae_MAG_02__testmultiplegenomes.RAST.CDS.1053.
- CTP + H+ + 1,2-diisoheptadecanoyl-sn-glycerol 3-phosphate (15-methyl-hexadecanoyl, iso-C17) → CDP-1,2-diisoheptadecanoylglycerol (15-methyl-hexadecanoyl, iso-C17) + Diphosphate in the cytosol. isoheptadecanoyl-phosphatidate cytidylyltransferase, encoded by Mycoplasmoidaceae_MAG_02__testmultiplegenomes.RAST.CDS.890.
- CDP-1,2-diisoheptadecanoylglycerol (15-methyl-hexadecanoyl, iso-C17) + Glycerol 3-phosphate → CMP + H+ + Phosphatidylglycerophosphate (15-methyl-hexadecanoyl, iso-C17) in the cytosol. isoheptadecanoyl-CDPdiacylglycerolsn-glycerol-3-phosphate 3-phosphatidyltransferase, encoded by Mycoplasmoidaceae_MAG_02__testmultiplegenomes.RAST.CDS.1053.
- Dodecanoyl-ACP (n-C12:0ACP) + Glycerol 3-phosphate → 1-acyl-sn-glycerol 3-phosphate(2-) + acyl carrier protein in the cytosol. glycerol-3-phosphate acyltransferase (C12:0) (EC 2.3.1.15), encoded by Mycoplasmoidaceae_MAG_02__testmultiplegenomes.RAST.CDS.590.
- CoA + Palmitoyl-ACP (n-C16:0ACP) ⇌ acyl carrier protein + Palmitoyl-CoA (n-C16:0CoA) in the cytosol. hexadecanoyl-ACP[acyl-carrier-protein] transferase, no gene assigned.
- CoA + Octadecanoyl-ACP (n-C18:0ACP) ⇌ acyl carrier protein + Stearoyl-CoA (n-C18:0CoA) in the cytosol. stearyl-ACP[acyl-carrier-protein] transferase, no gene assigned.
- CoA + Myristoyl-ACP (n-C14:0ACP) ⇌ acyl carrier protein + Tetradecanoyl-CoA (n-C14:0CoA) in the cytosol. tetradecanoyl-ACP[acyl-carrier-protein] transferase, no gene assigned.
- Glycerol 3-phosphate + Myristoyl-ACP (n-C14:0ACP) → 1-tetradecanoyl-sn-glycerol 3-phosphate + acyl carrier protein in the cytosol. glycerol-3-phosphate acyltransferase (C14:0) (EC 2.3.1.15), encoded by Mycoplasmoidaceae_MAG_02__testmultiplegenomes.RAST.CDS.590.
- Glycerol 3-phosphate + cis-tetradec-7-enoyl-[acyl-carrier protein] (n-C14:1) → 1-tetradec-7-enoyl-sn-glycerol 3-phosphate + acyl carrier protein in the cytosol. glycerol-3-phosphate acyltransferase (C14:1) (EC 2.3.1.15), encoded by Mycoplasmoidaceae_MAG_02__testmultiplegenomes.RAST.CDS.590.
- Glycerol 3-phosphate + Palmitoyl-ACP (n-C16:0ACP) → 1-hexadecanoyl-sn-glycerol 3-phosphate + acyl carrier protein in the cytosol. glycerol-3-phosphate acyltransferase (C16:0) (EC 2.3.1.15), encoded by Mycoplasmoidaceae_MAG_02__testmultiplegenomes.RAST.CDS.590.
- Glycerol 3-phosphate + cis-hexadec-9-enoyl-[acyl-carrier protein] (n-C16:1) → 1-hexadec-9-enoyl-sn-glycerol 3-phosphate + acyl carrier protein in the cytosol. glycerol-3-phosphate acyltransferase (C16:1) (EC 2.3.1.15), encoded by Mycoplasmoidaceae_MAG_02__testmultiplegenomes.RAST.CDS.590.
- Glycerol 3-phosphate + Octadecanoyl-ACP (n-C18:0ACP) → 1-octadecanoyl-sn-glycerol 3-phosphate + acyl carrier protein in the cytosol. glycerol-3-phosphate acyltransferase (C18:0) (EC 2.3.1.15), encoded by Mycoplasmoidaceae_MAG_02__testmultiplegenomes.RAST.CDS.590.
- Glycerol 3-phosphate + cis-octadec-11-enoyl-[acyl-carrier protein] (n-C18:1) → 1-octadec-11-enoyl-sn-glycerol 3-phosphate + acyl carrier protein in the cytosol. glycerol-3-phosphate acyltransferase (C18:1) (EC 2.3.1.15), encoded by Mycoplasmoidaceae_MAG_02__testmultiplegenomes.RAST.CDS.590.
- fa4coa,Anteiso-C15:0 CoA Anteisopentadecanoyl-CoA + Glycerol 3-phosphate + H+ → 1-anteisopentadecanoyl-sn-glycerol 3-phosphate (12-methyl-tetradecanoyl, anteiso-C15) + CoA in the cytosol. anteisopentadecanoyl-glycerol-3-phosphate O-acyltransferase, encoded by Mycoplasmoidaceae_MAG_02__testmultiplegenomes.RAST.CDS.590.
- fa12coa,Anteiso-C17:0 CoA Anteisoheptadecanoyl-CoA + Glycerol 3-phosphate → 1-anteisoheptadecanoyl-sn-glycerol 3-phosphate (14-methyl-hexadecanoyl, anteiso-C17) + CoA in the cytosol. anteisoheptadecanoyl-glycerol-3-phosphate O-acyltransferase, encoded by Mycoplasmoidaceae_MAG_02__testmultiplegenomes.RAST.CDS.590.
- Glycerol 3-phosphate + H+ + fa1coa,Iso-C14:0 CoA Isotetradecanoyl-CoA → 1-isotetradecanoyl-sn-glycerol 3-phosphate (12-methyl-tridecanoyl, iso-C14) + CoA in the cytosol. isotetradecanoyl-glycerol-3-phosphate O-acyltransferase, encoded by Mycoplasmoidaceae_MAG_02__testmultiplegenomes.RAST.CDS.590.
- Glycerol 3-phosphate + H+ + fa3coa,Iso-C15:0 CoA Isopentadecanoyl-CoA → 1-isopentadecanoyl-sn-glycerol 3-phosphate (13-methyl-tetradecanoyl, iso-C15) + CoA in the cytosol. isopentadecanoyl-glycerol-3-phosphate O-acyltransferase, encoded by Mycoplasmoidaceae_MAG_02__testmultiplegenomes.RAST.CDS.590.
- Glycerol 3-phosphate + H+ + fa6coa,Iso-C16:0 CoA Isohexadecanoyl-CoA → 1-isohexadecanoyl-sn-glycerol 3-phosphate (14-methyl-pentadecanoyl, iso-C16) + CoA in the cytosol. isohexadecanoyl-glycerol-3-phosphate O-acyltransferase, encoded by Mycoplasmoidaceae_MAG_02__testmultiplegenomes.RAST.CDS.590.
- Glycerol 3-phosphate + fa11coa, Iso-C17:0 CoA Isoheptadecanoyl-CoA → 1-isoheptadecanoyl-sn-glycerol 3-phosphate (15-methyl-hexadecanoyl, iso-C17) + CoA in the cytosol. isoheptadecanoyl-glycerol-3-phosphate O-acyltransferase, encoded by Mycoplasmoidaceae_MAG_02__testmultiplegenomes.RAST.CDS.590.
- Glycerol 3-phosphate + NAD+ ⇌ Dihydroxyacetone phosphate + H+ + NADH in the cytosol. Glycerol-3-Phosphate Dehydrogenase (NAD) (EC 1.1.1.8, 1.1.1.94), encoded by Mycoplasmoidaceae_MAG_02__testmultiplegenomes.RAST.CDS.809.
- Glycerol 3-phosphate + NADP+ → Dihydroxyacetone phosphate + H+ + NADPH in the cytosol. glycerol-3-phosphate dehydrogenase (NADP) (EC 1.1.1.94), encoded by Mycoplasmoidaceae_MAG_02__testmultiplegenomes.RAST.CDS.809.
- H+ + 1,2-dioctadecanoyl-sn-glycerol 3-phosphate + Phosphatidylglycerol (dioctadecanoyl, n-C18:0) → cardiolipin (tetraoctadecanoyl, n-C18:0) + H2O in the cytosol. cardiolipin hydrolase periplasm n C18 0, no gene assigned.
- 1,2-Diacyl-sn-glycerol (dioctadecanoyl, n-C18:0) + ATP → ADP + H+ + 1,2-dioctadecanoyl-sn-glycerol 3-phosphate in the cytosol. diacylglycerol kinase (n-C18:0), no gene assigned.
- CTP + H+ + 1,2-dioctadecanoyl-sn-glycerol 3-phosphate → CDP-1,2-dioctadecanoylglycerol + Diphosphate in the cytosol. CDP-diacylglycerol synthetase (n-C18:0) (EC 2.7.7.41), encoded by Mycoplasmoidaceae_MAG_02__testmultiplegenomes.RAST.CDS.890.
- CDP-1,2-dioctadecanoylglycerol + Glycerol 3-phosphate → CMP + H+ + Phosphatidylglycerophosphate (dioctadecanoyl, n-C18:0) in the cytosol. Phosphatidylglycerol synthase (n-C18:0) (EC 2.7.8.5), encoded by Mycoplasmoidaceae_MAG_02__testmultiplegenomes.RAST.CDS.1053.
- H2O + Phosphatidylglycerophosphate (dioctadecanoyl, n-C18:0) → Phosphatidylglycerol (dioctadecanoyl, n-C18:0) + phosphate in the cytosol. phosphatidylglycerol phosphate phosphatase (n-C18:0) (EC 3.1.3.27), no gene assigned.
- CDP-1,2-dioctadecanoylglycerol + L-serine → CMP + H+ + phosphatidylserine (dioctadecanoyl, n-C18:0) in the cytosol. Phosphatidylserine syntase (n-C18:0) (EC 2.7.8.8), no gene assigned.
- H+ + phosphatidylserine (dioctadecanoyl, n-C18:0) → CO2 + phosphatidylethanolamine (dioctadecanoyl, n-C18:0) in the cytosol. Phosphatidylserine decarboxylase (n-C18:0) (EC 4.1.1.65), no gene assigned.
- H2O + 1,2-dioctadecanoyl-sn-glycerol 3-phosphate → 1,2-Diacyl-sn-glycerol (dioctadecanoyl, n-C18:0) + phosphate in the cytosol. Phosphatidate phosphatase (n-C18:0), no gene assigned.

Genes: Mycoplasmoidaceae_MAG_02__testmultiplegenomes.RAST.CDS.890, Mycoplasmoidaceae_MAG_02__testmultiplegenomes.RAST.CDS.590, Mycoplasmoidaceae_MAG_02__testmultiplegenomes.RAST.CDS.809, Mycoplasmoidaceae_MAG_02__testmultiplegenomes.RAST.CDS.1053